A KEGG organism pathway
Organism: Stenotrophomonas sp. 169 (Prokaryotes > Bacteria > other Gammaproteobacteria > Stenotrophomonas)
Derived from the reference map by orthology, which does not show that the pathway is active here.
Only part of this genome's gene assignments is listed here.

[Reactions]
  2-Hydroxy-2,4-pentadienoate => 4-Hydroxy-2-oxopentanoate. 2-Hydroxy-2,4-pentadienoate + H2O <=> 4-Hydroxy-2-oxopentanoate (R02601, EC 4.2.1.80). Catalysed by 2-keto-4-pentenoate hydratase: ICJ04_00185.
  2-Hydroxy-5-methyl-cis,cis-muconate <=> 2-Oxo-5-methyl-cis-muconate (R05389, EC 5.3.2.6). Catalysed by 4-oxalocrotonate tautomerase: ICJ04_08100.

This pathway is Xylene degradation - Stenotrophomonas sp. 169.
KEGG pathway steq00622
Class: Metabolism > Xenobiotics biodegradation and metabolism
